A KEGG organism pathway
Organism: Candidatus Syntrophocurvum alkaliphilum (Prokaryotes > Bacteria > Clostridia > Syntrophocurvum)
Genes are placed on KEGG's reference pathway by orthology. The organism may not use every step.

## Reaction sequence 1
1. L-Glutamyl-tRNA(Glu) => (S)-4-Amino-5-oxopentanoate. L-Glutamyl-tRNA(Glu) + NADPH + H+ <=> (S)-4-Amino-5-oxopentanoate + tRNA(Glu) + NADP+ (R04109, EC 1.2.1.70). Catalysed by glutamyl-tRNA reductase: SYNTR_0457.
2. (S)-4-Amino-5-oxopentanoate => 5-Aminolevulinate. 5-Aminolevulinate <=> (S)-4-Amino-5-oxopentanoate (R02272, EC 5.4.3.8). Catalysed by glutamate-1-semialdehyde 2,1-aminomutase: SYNTR_0465.
3. 5-Aminolevulinate => Porphobilinogen. 2 5-Aminolevulinate <=> Porphobilinogen + 2 H2O (R00036, EC 4.2.1.24). Catalysed by porphobilinogen synthase: SYNTR_0461.
4. Porphobilinogen => Hydroxymethylbilane. 4 Porphobilinogen + H2O <=> Hydroxymethylbilane + 4 Ammonia (R00084, EC 2.5.1.61). Catalysed by hydroxymethylbilane synthase: SYNTR_0458.
5. Hydroxymethylbilane => Uroporphyrinogen III. Hydroxymethylbilane <=> Uroporphyrinogen III + H2O (R03165, EC 4.2.1.75). Catalysed by uroporphyrinogen III methyltransferase / synthase: SYNTR_0459.
6. Uroporphyrinogen III => Precorrin 2. 2 S-Adenosyl-L-methionine + Uroporphyrinogen III <=> 2 S-Adenosyl-L-homocysteine + Precorrin 2 (R03194, EC 2.1.1.107). Catalysed by uroporphyrinogen III methyltransferase / synthase: SYNTR_0459.
7. Precorrin 2 => Sirohydrochlorin. Precorrin 2 + NAD+ <=> Sirohydrochlorin + NADH + H+ (R03947, EC 1.3.1.76). Catalysed by precorrin-2 dehydrogenase: SYNTR_0456.
8. Sirohydrochlorin => Siroheme. Siroheme + 2 H+ <=> Fe2+ + Sirohydrochlorin (R02864, EC 4.99.1.4). Catalysed by sirohydrochlorin ferrochelatase: SYNTR_1652.

## Reaction sequence 2
1. L-Aspartate => Iminoaspartate. L-Aspartate + Oxygen <=> Iminoaspartate + Hydrogen peroxide (R00481, EC 1.4.3.16). Catalysed by L-aspartate oxidase: SYNTR_1911.
2. Iminoaspartate => Quinolinate. Quinolinate + 2 H2O + Orthophosphate <=> Iminoaspartate + Glycerone phosphate (R04292, EC 2.5.1.72). Catalysed by quinolinate synthase: SYNTR_0319, SYNTR_1912.
3. Quinolinate => Nicotinate D-ribonucleotide. Nicotinate D-ribonucleotide + Diphosphate + CO2 <=> Quinolinate + 5-Phospho-alpha-D-ribose 1-diphosphate (R03348, EC 2.4.2.19). Catalysed by nicotinate-nucleotide pyrophosphorylase (carboxylating): SYNTR_1910.
4. Nicotinate D-ribonucleotide => Deamino-NAD+. ATP + Nicotinate D-ribonucleotide <=> Diphosphate + Deamino-NAD+ (R03005, EC 2.7.7.18). Catalysed by nicotinate-nucleotide adenylyltransferase: SYNTR_1434.
5. Deamino-NAD+ => NAD+. ATP + Deamino-NAD+ + Ammonia <=> AMP + Diphosphate + NAD+ (R00189, EC 6.3.1.5). Catalysed by NAD+ synthase: SYNTR_1327.

## Reaction sequence 3
1. L-Valine <=> 3-Methyl-2-oxobutanoic acid. L-Valine + 2-Oxoglutarate <=> 3-Methyl-2-oxobutanoic acid + L-Glutamate (R01214, EC 2.6.1.42). Catalysed by branched-chain amino acid aminotransferase: SYNTR_0515, SYNTR_0795.
2. 3-Methyl-2-oxobutanoic acid => 2-Dehydropantoate. 5,10-Methylenetetrahydrofolate + 3-Methyl-2-oxobutanoic acid + H2O <=> Tetrahydrofolate + 2-Dehydropantoate (R01226, EC 2.1.2.11). Catalysed by 3-methyl-2-oxobutanoate hydroxymethyltransferase: SYNTR_1915.
3. 2-Dehydropantoate => (R)-Pantoate. (R)-Pantoate + NADP+ <=> 2-Dehydropantoate + NADPH + H+ (R02472, EC 1.1.1.169). Catalysed by 2-dehydropantoate 2-reductase: SYNTR_0875.
4. New starting compound: L-Aspartate => beta-Alanine. L-Aspartate <=> beta-Alanine + CO2 (R00489, EC 4.1.1.11). Catalysed by aspartate 1-decarboxylase: SYNTR_1913.
5. (R)-Pantoate + beta-Alanine => Pantothenate. ATP + (R)-Pantoate + beta-Alanine <=> AMP + Diphosphate + Pantothenate (R02473, EC 6.3.2.1). Catalysed by pantoate--beta-alanine ligase: SYNTR_1914.

## Reaction sequence 4
1. Pantothenate => D-4'-Phosphopantothenate. ATP + Pantothenate <=> ADP + D-4'-Phosphopantothenate (R03018, EC 2.7.1.33). Catalysed by type III pantothenate kinase: SYNTR_1907.
2. D-4'-Phosphopantothenate => (R)-4'-Phosphopantothenoyl-L-cysteine. CTP + D-4'-Phosphopantothenate + L-Cysteine <=> CMP + Diphosphate + (R)-4'-Phosphopantothenoyl-L-cysteine (R04231, EC 6.3.2.5). Catalysed by phosphopantothenoylcysteine decarboxylase / phosphopantothenate---cysteine ligase: SYNTR_1028.
3. (R)-4'-Phosphopantothenoyl-L-cysteine => Pantetheine 4'-phosphate. (R)-4'-Phosphopantothenoyl-L-cysteine <=> Pantetheine 4'-phosphate + CO2 (R03269, EC 4.1.1.36). Catalysed by phosphopantothenoylcysteine decarboxylase / phosphopantothenate---cysteine ligase: SYNTR_1028.
4. Pantetheine 4'-phosphate => Dephospho-CoA. ATP + Pantetheine 4'-phosphate <=> Diphosphate + Dephospho-CoA (R03035, EC 2.7.7.3). Catalysed by pantetheine-phosphate adenylyltransferase: SYNTR_0472.
5. Dephospho-CoA => CoA. ATP + Dephospho-CoA <=> ADP + CoA (R00130, EC 2.7.1.24). Catalysed by dephospho-CoA kinase: SYNTR_1584.

## Reaction sequence 5
1. Tetrahydrofolate => 5,10-Methylenetetrahydrofolate. 5,10-Methylenetetrahydrofolate + Glycine + H2O <=> Tetrahydrofolate + L-Serine (R00945, EC 2.1.2.1). Catalysed by glycine hydroxymethyltransferase: SYNTR_2127.
2. 5,10-Methylenetetrahydrofolate <=> 5,10-Methenyltetrahydrofolate. 5,10-Methylenetetrahydrofolate + NADP+ <=> 5,10-Methenyltetrahydrofolate + NADPH (R01220, EC 1.5.1.5). Catalysed by methylenetetrahydrofolate dehydrogenase (NADP+) / methenyltetrahydrofolate cyclohydrolase: SYNTR_1355.
3. 5,10-Methenyltetrahydrofolate <=> 10-Formyltetrahydrofolate. 5,10-Methenyltetrahydrofolate + H2O <=> 10-Formyltetrahydrofolate + H+ (R01655, EC 3.5.4.9). Catalysed by methylenetetrahydrofolate dehydrogenase (NADP+) / methenyltetrahydrofolate cyclohydrolase: SYNTR_1355; methenyltetrahydrofolate cyclohydrolase: SYNTR_1300.
4. 10-Formyltetrahydrofolate => Tetrahydrofolate. Tetrahydrofolate + Formate + ATP <=> ADP + Orthophosphate + 10-Formyltetrahydrofolate (R00943, EC 6.3.4.3). Catalysed by formate--tetrahydrofolate ligase: SYNTR_1291.

## Reaction sequence 6
1. Octanoyl-[acp] => [Lipoyl-carrier protein E2]-N6-octanoyl-L-lysine. Octanoyl-[acp] + Lipoyl-carrier protein E2 <=> [Lipoyl-carrier protein E2]-N6-octanoyl-L-lysine + Acyl-carrier protein (R12427, EC 2.3.1.181). Catalysed by lipoyl(octanoyl) transferase: SYNTR_0799.
2. [Lipoyl-carrier protein E2]-N6-octanoyl-L-lysine => Enzyme N6-(dihydrolipoyl)lysine. [Lipoyl-carrier protein E2]-N6-octanoyl-L-lysine + [Fe-S] cluster scaffold protein carrying a [4Fe-4S]2+ cluster + 2 S-Adenosyl-L-methionine + 2 Reduced [2Fe-2S] ferredoxin + 8 H+ <=> Enzyme N6-(dihydrolipoyl)lysine + [Fe-S] cluster scaffold protein + 2 Hydrogen sulfide + 4 Fe2+ + 2 L-Methionine + 2 5'-Deoxyadenosine + 2 Oxidized [2Fe-2S] ferredoxin (R12423, EC 2.8.1.8). Catalysed by lipoyl synthase: SYNTR_0798.
3. From the substrate of step 1: Octanoyl-[acp] => [Glycine cleavage system H]-N6-octanoyl-L-lysine. Octanoyl-[acp] + Glycine cleavage system H <=> [Glycine cleavage system H]-N6-octanoyl-L-lysine + Acyl-carrier protein (R12428, EC 2.3.1.181). Catalysed by lipoyl(octanoyl) transferase: SYNTR_0799.
4. [Glycine cleavage system H]-N6-octanoyl-L-lysine => Dihydrolipoylprotein. [Glycine cleavage system H]-N6-octanoyl-L-lysine + [Fe-S] cluster scaffold protein carrying a [4Fe-4S]2+ cluster + 2 S-Adenosyl-L-methionine + 2 Reduced [2Fe-2S] ferredoxin + 8 H+ <=> Dihydrolipoylprotein + [Fe-S] cluster scaffold protein + 2 Hydrogen sulfide + 4 Fe2+ + 2 L-Methionine + 2 5'-Deoxyadenosine + 2 Oxidized [2Fe-2S] ferredoxin (R12424, EC 2.8.1.8). Catalysed by lipoyl synthase: SYNTR_0798.

## Reaction sequence 7
1. Siroheme => 12,18-Didecarboxysiroheme. Siroheme <=> 12,18-Didecarboxysiroheme + 2 CO2 (R12000, EC 4.1.1.111). Catalysed by siroheme decarboxylase: SYNTR_0463.
2. 12,18-Didecarboxysiroheme <=> Fe-coproporphyrin III (R12001). Catalysed by Fe-coproporphyrin III synthase: SYNTR_0460.
3. Fe-coproporphyrin III => Heme. Fe-coproporphyrin III + 2 S-Adenosyl-L-methionine <=> Heme + 2 CO2 + 2 5'-Deoxyadenosine + 2 L-Methionine (R12002, EC 1.3.98.6). Catalysed by AdoMet-dependent heme synthase: SYNTR_0462.

## Reaction sequence 8 (genes listed for only part of it)
1. Uroporphyrinogen III => Precorrin 2. Reaction R03194 (SYNTR_0459), as in step 6 of reaction sequence 1.
2. Precorrin 2 => Sirohydrochlorin. Reaction R03947 (SYNTR_0456), as in step 7 of reaction sequence 1.
3. Sirohydrochlorin => Cobalt-sirohydrochlorin. Reaction R05807. No gene is listed for this step.
4. Cobalt-sirohydrochlorin => Cobalt-factor III. Cobalt-sirohydrochlorin + S-Adenosyl-L-methionine <=> Cobalt-factor III + S-Adenosyl-L-homocysteine (R05808, EC 2.1.1.151). Catalysed by precorrin-2/cobalt-factor-2 C20-methyltransferase: SYNTR_1657.
5. Cobalt-factor III => Cobalt-precorrin 4. S-Adenosyl-L-methionine + Cobalt-factor III + Reduced acceptor <=> S-Adenosyl-L-homocysteine + Cobalt-precorrin 4 + Acceptor (R11580, EC 2.1.1.272). Catalysed by precorrin-3B C17-methyltransferase / cobalt-factor III methyltransferase: SYNTR_1654.
6. Cobalt-precorrin 4 => Cobalt-precorrin 5A. Cobalt-precorrin 4 + S-Adenosyl-L-methionine <=> Cobalt-precorrin 5A + S-Adenosyl-L-homocysteine (R05810, EC 2.1.1.271). Catalysed by precorrin-4/cobalt-precorrin-4 C11-methyltransferase: SYNTR_1656.
7. Cobalt-precorrin 5A => Cobalt-precorrin 5B. Cobalt-precorrin 5A + H2O <=> Cobalt-precorrin 5B + Acetaldehyde (R07772, EC 3.7.1.12). Catalysed by cobalt-precorrin 5A hydrolase: SYNTR_1655.
8. Cobalt-precorrin 5B => Cobalt-precorrin 6. Cobalt-precorrin 5B + S-Adenosyl-L-methionine <=> Cobalt-precorrin 6 + S-Adenosyl-L-homocysteine (R07773, EC 2.1.1.195). Catalysed by cobalt-precorrin-5B (C1)-methyltransferase: SYNTR_1660.
9. Cobalt-precorrin 6 => Cobalt-dihydro-precorrin 6. Cobalt-precorrin 6 + NADH + H+ <=> Cobalt-dihydro-precorrin 6 + NAD+ (R05812, EC 1.3.1.106). Catalysed by precorrin-6A/cobalt-precorrin-6A reductase: SYNTR_1653.
10. Cobalt-dihydro-precorrin 6 => Cobalt-precorrin 7. Cobalt-dihydro-precorrin 6 + S-Adenosyl-L-methionine <=> Cobalt-precorrin 7 + S-Adenosyl-L-homocysteine + CO2 (R07774, EC 2.1.1.196). Catalysed by cobalt-precorrin-6B (C15)-methyltransferase: SYNTR_1658.
11. Cobalt-precorrin 7 => Cobalt-precorrin 8. Cobalt-precorrin 7 + S-Adenosyl-L-methionine <=> Cobalt-precorrin 8 + S-Adenosyl-L-homocysteine (R07775, EC 2.1.1.289). Catalysed by cobalt-precorrin-7 (C5)-methyltransferase: SYNTR_1659.
12. Cobalt-precorrin 8 <=> Cobyrinate (R05814, EC 5.4.99.60). Catalysed by precorrin-8X/cobalt-precorrin-8 methylmutase: SYNTR_1651.
13. Cobyrinate => Cob(II)yrinate a,c diamide. Cobyrinate + 2 L-Glutamine + 2 ATP + 2 H2O <=> Cob(II)yrinate a,c diamide + 2 L-Glutamate + 2 ADP + 2 Orthophosphate (R05815, EC 6.3.5.11). Catalysed by cobyrinic acid a,c-diamide synthase: SYNTR_1661.

## Reaction sequence 9 (genes listed for only part of it)
1. Cob(II)yrinate a,c diamide => Adenosyl cobyrinate a,c diamide. 2 ATP + 2 Cob(II)yrinate a,c diamide + [Reduced NADPH---hemoprotein reductase] <=> 2 Triphosphate + 2 Adenosyl cobyrinate a,c diamide + [Oxidized NADPH---hemoprotein reductase] (R12184, EC 2.5.1.17). Catalysed by cob(I)alamin adenosyltransferase: SYNTR_0320, SYNTR_1665.
2. Adenosyl cobyrinate a,c diamide => Adenosyl cobyrinate hexaamide. Adenosyl cobyrinate a,c diamide + 4 L-Glutamine + 4 ATP + 4 H2O <=> Adenosyl cobyrinate hexaamide + 4 L-Glutamate + 4 Orthophosphate + 4 ADP (R05225, EC 6.3.5.10). Catalysed by adenosylcobyric acid synthase: SYNTR_1663.
3. Adenosyl cobyrinate hexaamide => Adenosyl cobinamide. ATP + Adenosyl cobyrinate hexaamide + (R)-1-Aminopropan-2-ol <=> ADP + Orthophosphate + Adenosyl cobinamide (R07302, EC 6.3.1.10). Catalysed by adenosylcobinamide-phosphate synthase: SYNTR_1664.
4. Adenosyl cobinamide => Adenosyl cobinamide phosphate. Adenosyl cobinamide + ATP <=> Adenosyl cobinamide phosphate + ADP (R05221, EC 2.7.1.156). Catalysed by adenosylcobinamide kinase / adenosylcobinamide-phosphate guanylyltransferase: SYNTR_1650. Alternatively: Adenosyl cobinamide + GTP <=> Adenosyl cobinamide phosphate + GDP (R06558, EC 2.7.1.156). Catalysed by adenosylcobinamide kinase / adenosylcobinamide-phosphate guanylyltransferase: SYNTR_1650.
* Alternative to steps 3-4: Adenosyl cobyrinate hexaamide => Adenosyl cobinamide phosphate. Adenosyl cobyrinate hexaamide + D-1-Aminopropan-2-ol O-phosphate + ATP <=> Adenosyl cobinamide phosphate + ADP + Orthophosphate (R06529, EC 6.3.1.10). Catalysed by adenosylcobinamide-phosphate synthase: SYNTR_1664.
5. Adenosyl cobinamide phosphate => Adenosine-GDP-cobinamide. Adenosyl cobinamide phosphate + GTP <=> Adenosine-GDP-cobinamide + Diphosphate (R05222, EC 2.7.7.62). Catalysed by adenosylcobinamide kinase / adenosylcobinamide-phosphate guanylyltransferase: SYNTR_1650.
6. New starting compound: Dimethylbenzimidazole => N1-(5-Phospho-alpha-D-ribosyl)-5,6-dimethylbenzimidazole. Nicotinate D-ribonucleotide + Dimethylbenzimidazole <=> Nicotinate + N1-(5-Phospho-alpha-D-ribosyl)-5,6-dimethylbenzimidazole + H+ (R04148, EC 2.4.2.21). Catalysed by nicotinate-nucleotide--dimethylbenzimidazole phosphoribosyltransferase: SYNTR_1286, SYNTR_1662.
7. N1-(5-Phospho-alpha-D-ribosyl)-5,6-dimethylbenzimidazole => alpha-Ribazole. Reaction R04594. No gene is listed for this step.
8. Adenosine-GDP-cobinamide + alpha-Ribazole => Cobamide coenzyme. Cobamide coenzyme + GMP <=> Adenosine-GDP-cobinamide + alpha-Ribazole (R05223, EC 2.7.8.26). Catalysed by adenosylcobinamide-GDP ribazoletransferase: SYNTR_1666.

## Reaction sequence 10 (genes listed for only part of it)
1. GTP => 2,5-Diamino-6-(5-phospho-D-ribosylamino)pyrimidin-4(3H)-one. GTP + 4 H2O <=> Formate + 2,5-Diamino-6-(5-phospho-D-ribosylamino)pyrimidin-4(3H)-one + 2 Orthophosphate (R00425, EC 3.5.4.25). Catalysed by 3,4-dihydroxy 2-butanone 4-phosphate synthase / GTP cyclohydrolase II: SYNTR_1013.
2. 2,5-Diamino-6-(5-phospho-D-ribosylamino)pyrimidin-4(3H)-one => 5-Amino-6-(5'-phosphoribosylamino)uracil. 2,5-Diamino-6-(5-phospho-D-ribosylamino)pyrimidin-4(3H)-one + H2O <=> 5-Amino-6-(5'-phosphoribosylamino)uracil + Ammonia (R03459, EC 3.5.4.26). Catalysed by diaminohydroxyphosphoribosylaminopyrimidine deaminase / 5-amino-6-(5-phosphoribosylamino)uracil reductase: SYNTR_1015.
3. 5-Amino-6-(5'-phosphoribosylamino)uracil => 5-Amino-6-(5'-phospho-D-ribitylamino)uracil. 5-Amino-6-(5'-phospho-D-ribitylamino)uracil + NADP+ <=> 5-Amino-6-(5'-phosphoribosylamino)uracil + NADPH + H+ (R03458, EC 1.1.1.193). Catalysed by diaminohydroxyphosphoribosylaminopyrimidine deaminase / 5-amino-6-(5-phosphoribosylamino)uracil reductase: SYNTR_1015.
4. 5-Amino-6-(5'-phospho-D-ribitylamino)uracil => 5-Amino-6-(1-D-ribitylamino)uracil. Reaction R07280. No gene is listed for this step.
5. New starting compound: D-Ribulose 5-phosphate => L-3,4-Dihydroxybutan-2-one 4-phosphate. D-Ribulose 5-phosphate <=> L-3,4-Dihydroxybutan-2-one 4-phosphate + Formate (R07281, EC 4.1.99.12). Catalysed by 3,4-dihydroxy 2-butanone 4-phosphate synthase / GTP cyclohydrolase II: SYNTR_1013.
6. 5-Amino-6-(1-D-ribitylamino)uracil + L-3,4-Dihydroxybutan-2-one 4-phosphate => 6,7-Dimethyl-8-(D-ribityl)lumazine. 5-Amino-6-(1-D-ribitylamino)uracil + L-3,4-Dihydroxybutan-2-one 4-phosphate <=> 6,7-Dimethyl-8-(D-ribityl)lumazine + 2 H2O + Orthophosphate (R04457, EC 2.5.1.78). Catalysed by 6,7-dimethyl-8-ribityllumazine synthase: SYNTR_1012.
7. 6,7-Dimethyl-8-(D-ribityl)lumazine => Riboflavin. 2 6,7-Dimethyl-8-(D-ribityl)lumazine <=> Riboflavin + 5-Amino-6-(1-D-ribitylamino)uracil (R00066, EC 2.5.1.9). Catalysed by riboflavin synthase: SYNTR_1014.
8. Riboflavin => FMN. ATP + Riboflavin <=> ADP + FMN (R00549, EC 2.7.1.26). Catalysed by riboflavin kinase / FMN adenylyltransferase: SYNTR_0624.
9. FMN => FAD. ATP + FMN <=> Diphosphate + FAD (R00161, EC 2.7.7.2). Catalysed by riboflavin kinase / FMN adenylyltransferase: SYNTR_0624.

## Reaction sequence 11 (genes listed for only part of it)
1. Uroporphyrinogen III => Precorrin 2. Reaction R03194 (SYNTR_0459), as in step 6 of reaction sequence 1.
2. Precorrin 2 => Precorrin 3A. S-Adenosyl-L-methionine + Precorrin 2 <=> S-Adenosyl-L-homocysteine + Precorrin 3A + H+ (R03948, EC 2.1.1.130). Catalysed by precorrin-2/cobalt-factor-2 C20-methyltransferase: SYNTR_1657.
3. Precorrin 3A => Precorrin 3B. Reaction R05217. No gene is listed for this step.
4. Precorrin 3B => Precorrin 4. S-Adenosyl-L-methionine + Precorrin 3B <=> S-Adenosyl-L-homocysteine + Precorrin 4 (R05180, EC 2.1.1.131). Catalysed by precorrin-3B C17-methyltransferase / cobalt-factor III methyltransferase: SYNTR_1654.
5. Precorrin 4 => Precorrin 5. S-Adenosyl-L-methionine + Precorrin 4 <=> S-Adenosyl-L-homocysteine + Precorrin 5 (R05181, EC 2.1.1.133). Catalysed by precorrin-4/cobalt-precorrin-4 C11-methyltransferase: SYNTR_1656.
6. Precorrin 5 => Precorrin 6X. Reaction R05219. No gene is listed for this step.
7. Precorrin 6X => Precorrin 6Y. Precorrin 6Y + NADP+ <=> Precorrin 6X + NADPH + H+ (R05150, EC 1.3.1.54). Catalysed by precorrin-6A/cobalt-precorrin-6A reductase: SYNTR_1653.
8. Precorrin 6Y => Precorrin 8X. Reaction R05149. No gene is listed for this step.
9. Precorrin 8X <=> Hydrogenobyrinate (R05177, EC 5.4.99.61). Catalysed by precorrin-8X/cobalt-precorrin-8 methylmutase: SYNTR_1651.
10. Hydrogenobyrinate => Hydrogenobyrinate a,c diamide. Hydrogenobyrinate + 2 L-Glutamine + 2 ATP + 2 H2O <=> Hydrogenobyrinate a,c diamide + 2 Orthophosphate + 2 L-Glutamate + 2 ADP (R05224, EC 6.3.5.9). Catalysed by cobyrinic acid a,c-diamide synthase: SYNTR_1661.
11. Hydrogenobyrinate a,c diamide => Cob(II)yrinate a,c diamide. Reaction R05227. No gene is listed for this step.

## Reaction sequence 12 (genes listed for only part of it)
1. Sulfur-carrier protein => Adenylyl-[sulfur-carrier protein]. Sulfur-carrier protein + ATP <=> Adenylyl-[sulfur-carrier protein] + Diphosphate (R07459, EC 2.7.7.73). Catalysed by sulfur carrier protein ThiS adenylyltransferase: SYNTR_2080.
2. Adenylyl-[sulfur-carrier protein] => Thiocarboxy-[sulfur-carrier protein]. Reaction R07461. No gene is listed for this step.
3. New starting compound: L-Tyrosine => Iminoglycine. L-Tyrosine + S-Adenosyl-L-methionine + Reduced acceptor <=> Iminoglycine + 4-Cresol + 5'-Deoxyadenosine + L-Methionine + Acceptor (R10246, EC 4.1.99.19). Catalysed by 2-iminoacetate synthase: SYNTR_0772, SYNTR_2082.
4. 1-Deoxy-D-xylulose 5-phosphate + Iminoglycine + Thiocarboxy-[sulfur-carrier protein] => 2-[(2R,5Z)-2-Carboxy-4-methylthiazol-5(2H)-ylidene]ethyl phosphate. 1-Deoxy-D-xylulose 5-phosphate + Iminoglycine + Thiocarboxy-[sulfur-carrier protein] <=> 2-[(2R,5Z)-2-Carboxy-4-methylthiazol-5(2H)-ylidene]ethyl phosphate + Sulfur-carrier protein + 2 H2O (R10247, EC 2.8.1.10). Catalysed by thiazole synthase: SYNTR_2081.
5. 2-[(2R,5Z)-2-Carboxy-4-methylthiazol-5(2H)-ylidene]ethyl phosphate => 2-(2-Carboxy-4-methylthiazol-5-yl)ethyl phosphate. Reaction R09977. No gene is listed for this step.
6. New starting compound: Aminoimidazole ribotide => 4-Amino-2-methyl-5-(phosphooxymethyl)pyrimidine. Aminoimidazole ribotide + S-Adenosyl-L-methionine <=> 4-Amino-2-methyl-5-(phosphooxymethyl)pyrimidine + 5'-Deoxyadenosine + L-Methionine + Formate + CO (R03472, EC 4.1.99.17). Catalysed by phosphomethylpyrimidine synthase: SYNTR_2083.
7. 4-Amino-2-methyl-5-(phosphooxymethyl)pyrimidine => 4-Amino-5-hydroxymethyl-2-methylpyrimidine diphosphate. ATP + 4-Amino-2-methyl-5-(phosphooxymethyl)pyrimidine <=> ADP + 4-Amino-5-hydroxymethyl-2-methylpyrimidine diphosphate (R04509, EC 2.7.4.7). Catalysed by hydroxymethylpyrimidine/phosphomethylpyrimidine kinase: SYNTR_0087.
8. 4-Amino-5-hydroxymethyl-2-methylpyrimidine diphosphate + 2-(2-Carboxy-4-methylthiazol-5-yl)ethyl phosphate => Thiamin monophosphate. 4-Amino-5-hydroxymethyl-2-methylpyrimidine diphosphate + 2-(2-Carboxy-4-methylthiazol-5-yl)ethyl phosphate <=> Thiamin monophosphate + Diphosphate + CO2 (R10712, EC 2.5.1.3). Catalysed by thiamine-phosphate pyrophosphorylase: SYNTR_0089, SYNTR_2084.
9. Thiamin monophosphate => Thiamin diphosphate. Reaction R00617. No gene is listed for this step.

## Reaction sequence 13
1. L-Glutamine => Carbamoyl phosphate. 2 ATP + L-Glutamine + HCO3- + H2O <=> 2 ADP + Orthophosphate + L-Glutamate + Carbamoyl phosphate (R00575, EC 6.3.5.5). Catalysed by carbamoyl-phosphate synthase large subunit: SYNTR_1074; carbamoyl-phosphate synthase small subunit: SYNTR_1075.
2. Carbamoyl phosphate => N-Carbamoyl-L-aspartate. Carbamoyl phosphate + L-Aspartate <=> Orthophosphate + N-Carbamoyl-L-aspartate (R01397, EC 2.1.3.2). Catalysed by aspartate carbamoyltransferase catalytic subunit: SYNTR_1077.
3. N-Carbamoyl-L-aspartate => (S)-Dihydroorotate. (S)-Dihydroorotate + H2O <=> N-Carbamoyl-L-aspartate (R01993, EC 3.5.2.3). Catalysed by dihydroorotase: SYNTR_1076.
4. (S)-Dihydroorotate => Orotate. (S)-Dihydroorotate + NAD+ <=> Orotate + H+ + NADH (R01869, EC 1.3.1.14). Catalysed by dihydroorotate dehydrogenase electron transfer subunit: SYNTR_1073; dihydroorotate dehydrogenase (NAD+) catalytic subunit: SYNTR_1072.
5. Orotate + 5-Phospho-alpha-D-ribose 1-diphosphate => Orotidine 5'-phosphate. Orotidine 5'-phosphate + Diphosphate <=> Orotate + 5-Phospho-alpha-D-ribose 1-diphosphate (R01870, EC 2.4.2.10). Catalysed by orotate phosphoribosyltransferase: SYNTR_1070.
6. Orotidine 5'-phosphate => UMP. Orotidine 5'-phosphate <=> UMP + CO2 (R00965, EC 4.1.1.23). Catalysed by orotidine-5'-phosphate decarboxylase: SYNTR_1071.

## Reaction sequence 14 (genes listed for only part of it)
1. Malonyl-[acyl-carrier protein] => Malonyl-[acp] methyl ester. Reaction R09543. No gene is listed for this step.
2. Malonyl-[acp] methyl ester => 3-Ketoglutaryl-[acp] methyl ester. Malonyl-[acp] methyl ester + Malonyl-[acyl-carrier protein] <=> 3-Ketoglutaryl-[acp] methyl ester + CO2 + Acyl-carrier protein (R10115, EC 2.3.1.179). Catalysed by 3-oxoacyl-[acyl-carrier-protein] synthase II: SYNTR_0118.
3. 3-Ketoglutaryl-[acp] methyl ester => 3-Hydroxyglutaryl-[acp] methyl ester. 3-Ketoglutaryl-[acp] methyl ester + NADPH + H+ <=> 3-Hydroxyglutaryl-[acp] methyl ester + NADP+ (R10116, EC 1.1.1.100). Catalysed by 3-oxoacyl-[acyl-carrier protein] reductase: SYNTR_0120.
4. 3-Hydroxyglutaryl-[acp] methyl ester => Enoylglutaryl-[acp] methyl ester. 3-Hydroxyglutaryl-[acp] methyl ester <=> Enoylglutaryl-[acp] methyl ester + H2O (R10117, EC 4.2.1.59). Catalysed by 3-hydroxyacyl-[acyl-carrier-protein] dehydratase: SYNTR_0117.
5. Enoylglutaryl-[acp] methyl ester => Glutaryl-[acp] methyl ester. Reaction R10118. No gene is listed for this step.
6. Glutaryl-[acp] methyl ester => 3-Ketopimeloyl-[acp] methyl ester. Glutaryl-[acp] methyl ester + Malonyl-[acyl-carrier protein] <=> 3-Ketopimeloyl-[acp] methyl ester + CO2 + Acyl-carrier protein (R10119, EC 2.3.1.179). Catalysed by 3-oxoacyl-[acyl-carrier-protein] synthase II: SYNTR_0118.
7. 3-Ketopimeloyl-[acp] methyl ester => 3-Hydroxypimeloyl-[acp] methyl ester. 3-Ketopimeloyl-[acp] methyl ester + NADPH + H+ <=> 3-Hydroxypimeloyl-[acp] methyl ester + NADP+ (R10120, EC 1.1.1.100). Catalysed by 3-oxoacyl-[acyl-carrier protein] reductase: SYNTR_0120.
8. 3-Hydroxypimeloyl-[acp] methyl ester => Enoylpimeloyl-[acp] methyl ester. 3-Hydroxypimeloyl-[acp] methyl ester <=> Enoylpimeloyl-[acp] methyl ester + H2O (R10121, EC 4.2.1.59). Catalysed by 3-hydroxyacyl-[acyl-carrier-protein] dehydratase: SYNTR_0117.
9. Enoylpimeloyl-[acp] methyl ester => Pimeloyl-[acyl-carrier protein] methyl ester. Reaction R10122. No gene is listed for this step.
10. Pimeloyl-[acyl-carrier protein] methyl ester => Pimeloyl-[acyl-carrier protein]. Reaction R09725. No gene is listed for this step.

## Reaction sequence 15 (genes listed for only part of it)
1. GTP => (8S)-3',8-Cyclo-7,8-dihydroguanosine 5'-triphosphate. GTP + S-Adenosyl-L-methionine + Reduced acceptor <=> (8S)-3',8-Cyclo-7,8-dihydroguanosine 5'-triphosphate + 5'-Deoxyadenosine + L-Methionine + Acceptor (R09394, EC 4.1.99.22). Catalysed by GTP 3',8-cyclase: SYNTR_0164.
2. (8S)-3',8-Cyclo-7,8-dihydroguanosine 5'-triphosphate => Precursor Z. (8S)-3',8-Cyclo-7,8-dihydroguanosine 5'-triphosphate + H2O <=> Precursor Z + Diphosphate (R11372, EC 4.6.1.17). Catalysed by cyclic pyranopterin monophosphate synthase: SYNTR_0165.
3. Precursor Z => Molybdopterin. Reaction R09395. No gene is listed for this step.
4. Molybdopterin => Adenylated molybdopterin. ATP + Molybdopterin <=> Diphosphate + Adenylated molybdopterin (R09726, EC 2.7.7.75). Catalysed by molybdopterin adenylyltransferase: SYNTR_0167.
5. Adenylated molybdopterin => Molybdoenzyme molybdenum cofactor. Adenylated molybdopterin + Molybdate <=> Molybdoenzyme molybdenum cofactor + AMP + H2O (R09735, EC 2.10.1.1). Catalysed by molybdopterin molybdotransferase: SYNTR_0513, SYNTR_0514.

## Reaction sequence 16 (genes listed for only part of it)
1. IMP => N6-(1,2-Dicarboxyethyl)-AMP. GTP + IMP + L-Aspartate <=> GDP + Orthophosphate + N6-(1,2-Dicarboxyethyl)-AMP (R01135, EC 6.3.4.4). Catalysed by adenylosuccinate synthase: SYNTR_2054.
2. N6-(1,2-Dicarboxyethyl)-AMP => AMP. N6-(1,2-Dicarboxyethyl)-AMP <=> Fumarate + AMP (R01083, EC 4.3.2.2). Catalysed by adenylosuccinate lyase: SYNTR_0214.
3. AMP => ADP. ATP + AMP <=> 2 ADP (R00127, EC 2.7.4.3). Catalysed by adenylate kinase: SYNTR_2205.
4. ADP => ATP. Reaction R00331. No gene is listed for this step.

## Reaction sequence 17 (genes listed for only part of it)
1. UMP <=> UDP. ATP + UMP <=> ADP + UDP (R00158, EC 2.7.4.22). Catalysed by uridylate kinase: SYNTR_0605.
2. UDP <=> UTP. Reaction R00156. No gene is listed for this step.
3. UTP => CTP. ATP + UTP + Ammonia <=> ADP + Orthophosphate + CTP (R00571, EC 6.3.4.2). Catalysed by CTP synthase: SYNTR_2104. Alternatively: ATP + UTP + L-Glutamine + H2O <=> ADP + Orthophosphate + CTP + L-Glutamate (R00573, EC 6.3.4.2). Catalysed by CTP synthase: SYNTR_2104.
4. CTP <=> CDP. Reaction R00570. No gene is listed for this step.

## Reaction sequence 18 (genes listed for only part of it)
1. Chorismate => 3-[(1-Carboxyvinyl)oxy]benzoate. Chorismate <=> 3-[(1-Carboxyvinyl)oxy]benzoate + H2O (R10666, EC 4.2.1.151). Catalysed by chorismate dehydratase: SYNTR_0719.
2. 3-[(1-Carboxyvinyl)oxy]benzoate => 6-Amino-6-deoxyfutalosine. S-Adenosyl-L-methionine + 3-[(1-Carboxyvinyl)oxy]benzoate + H2O <=> 6-Amino-6-deoxyfutalosine + L-Methionine + HCO3- (R10667, EC 2.5.1.120). Catalysed by aminodeoxyfutalosine synthase: SYNTR_0718.
3. 6-Amino-6-deoxyfutalosine => Dehypoxanthine futalosine. Reaction R10668. No gene is listed for this step.
4. Dehypoxanthine futalosine => Cyclic dehypoxanthine futalosine. Dehypoxanthine futalosine + S-Adenosyl-L-methionine <=> Cyclic dehypoxanthine futalosine + 5'-Deoxyadenosine + L-Methionine (R08588, EC 1.21.98.1). Catalysed by cyclic dehypoxanthinyl futalosine synthase: SYNTR_0720.
5. Cyclic dehypoxanthine futalosine => 1,4-Dihydroxy-6-naphthoate. Reaction R08589. No gene is listed for this step.

## Further reactions
* L-Glutamate => L-Glutamyl-tRNA(Glu). tRNA(Glu) + L-Glutamate + ATP <=> L-Glutamyl-tRNA(Glu) + Diphosphate + AMP (R05578, EC 6.1.1.24). Catalysed by nondiscriminating glutamyl-tRNA synthetase: SYNTR_2159.
* 4-Hydroxybenzoate + all-trans-Polyprenyl diphosphate => 4-Hydroxy-3-polyprenylbenzoate. all-trans-Polyprenyl diphosphate + 4-Hydroxybenzoate <=> 4-Hydroxy-3-polyprenylbenzoate + Diphosphate (R05000, EC 2.5.1.39). Catalysed by 4-hydroxybenzoate polyprenyltransferase: SYNTR_0451.
* 4-Hydroxy-3-polyprenylbenzoate => 2-Polyprenylphenol. 2-Polyprenylphenol + CO2 <=> 4-Hydroxy-3-polyprenylbenzoate (R04985, EC 4.1.1.98). Catalysed by 4-hydroxy-3-polyprenylbenzoate decarboxylase: SYNTR_0450; flavin prenyltransferase: SYNTR_0452.
* D-Mannose 1-phosphate => GDP-mannose. GTP + D-Mannose 1-phosphate <=> Diphosphate + GDP-mannose (R00885, EC 2.7.7.13). Catalysed by mannose-1-phosphate guanylyltransferase: SYNTR_2259.
* 7,8-Dihydroneopterin => 6-(Hydroxymethyl)-7,8-dihydropterin. 7,8-Dihydroneopterin <=> Glycolaldehyde + 6-(Hydroxymethyl)-7,8-dihydropterin (R03504, EC 4.1.2.25). Catalysed by 7,8-dihydroneopterin aldolase/epimerase/oxygenase: SYNTR_1918.
* 6-(Hydroxymethyl)-7,8-dihydropterin => Dihydropteroate. 6-(Hydroxymethyl)-7,8-dihydropterin + 4-Aminobenzoate <=> Dihydropteroate + H2O (R03066, EC 2.5.1.15). Catalysed by dihydropteroate synthase: SYNTR_1919.
* 6-Hydroxymethyl-7,8-dihydropterin diphosphate => Dihydropteroate. 6-Hydroxymethyl-7,8-dihydropterin diphosphate + 4-Aminobenzoate <=> Diphosphate + Dihydropteroate (R03067, EC 2.5.1.15). Catalysed by dihydropteroate synthase: SYNTR_1919.
* Dihydropteroate => Dihydrofolate. ATP + Dihydropteroate + L-Glutamate <=> ADP + Orthophosphate + Dihydrofolate (R02237, EC 6.3.2.12, 6.3.2.17). Catalysed by dihydrofolate synthase / folylpolyglutamate synthase: SYNTR_1462.
* Thiamine => Thiamin diphosphate. ATP + Thiamine <=> AMP + Thiamin diphosphate (R00619, EC 2.7.6.2). Catalysed by thiamine pyrophosphokinase: SYNTR_2285.
* Dethiobiotin => Biotin. Dethiobiotin + Sulfur donor + 2 S-Adenosyl-L-methionine + 2 e- + 2 H+ <=> Biotin + 2 L-Methionine + 2 5'-Deoxyadenosine (R01078, EC 2.8.1.6). Catalysed by biotin synthase: SYNTR_0773.
* D-Ribose 5-phosphate + D-Glyceraldehyde 3-phosphate + L-Glutamine => Pyridoxal phosphate. D-Ribose 5-phosphate + D-Glyceraldehyde 3-phosphate + L-Glutamine <=> Pyridoxal phosphate + L-Glutamate + 3 H2O + Orthophosphate (R10089, EC 4.3.3.6). Catalysed by pyridoxal 5'-phosphate synthase pdxS subunit: SYNTR_2008.
* Chorismate => 4-Amino-4-deoxychorismate. Chorismate + L-Glutamine <=> 4-Amino-4-deoxychorismate + L-Glutamate (R01716, EC 2.6.1.85). Catalysed by para-aminobenzoate synthetase component II: SYNTR_1956; para-aminobenzoate synthetase component I: SYNTR_1955.
* Heme => Heme O. Heme + H2O + trans,trans-Farnesyl diphosphate <=> Heme O + Diphosphate (R07411, EC 2.5.1.141). Catalysed by heme o synthase: SYNTR_0234.
* GTP => 7,8-Dihydroneopterin 3'-triphosphate. GTP + H2O <=> 7,8-Dihydroneopterin 3'-triphosphate + Formate (R00424, EC 3.5.4.16). Catalysed by GTP cyclohydrolase IA: SYNTR_1290.
* 7,8-Dihydroneopterin 3'-triphosphate => 6-Pyruvoyltetrahydropterin. 7,8-Dihydroneopterin 3'-triphosphate <=> 6-Pyruvoyltetrahydropterin + Triphosphate (R04286, EC 4.2.3.12). Catalysed by 6-pyruvoyltetrahydropterin/6-carboxytetrahydropterin synthase: SYNTR_0680.
* 4-Methyl-5-(2-phosphooxyethyl)thiazole + 4-Amino-5-hydroxymethyl-2-methylpyrimidine diphosphate => Thiamin monophosphate. 4-Amino-5-hydroxymethyl-2-methylpyrimidine diphosphate + 4-Methyl-5-(2-phosphooxyethyl)thiazole <=> Diphosphate + Thiamin monophosphate (R03223, EC 2.5.1.3). Catalysed by thiamine-phosphate pyrophosphorylase: SYNTR_0089, SYNTR_2084.
* NAD+ => NADP+. ATP + NAD+ <=> ADP + NADP+ (R00104, EC 2.7.1.23). Catalysed by NAD+ kinase: SYNTR_0378.
* 6-Hydroxymethyl-7,8-dihydropterin diphosphate => N-[(7,8-Dihydropterin-6-yl)methyl]-4-(beta-D-ribofuranosyl)aniline 5'-phosphate. 6-Hydroxymethyl-7,8-dihydropterin diphosphate + 4-(beta-D-Ribofuranosyl)aniline 5'-phosphate <=> N-[(7,8-Dihydropterin-6-yl)methyl]-4-(beta-D-ribofuranosyl)aniline 5'-phosphate + Diphosphate (R10339, EC 2.5.1.105). Catalysed by 7,8-dihydropterin-6-yl-methyl-4-(beta-D-ribofuranosyl)aminobenzene 5'-phosphate synthase: SYNTR_0691.
* Tetrahydrofolate <=> THF-L-glutamate. ATP + Tetrahydrofolate + L-Glutamate <=> ADP + Orthophosphate + THF-L-glutamate (R00942, EC 6.3.2.17). Catalysed by dihydrofolate synthase / folylpolyglutamate synthase: SYNTR_1462.
* 4-Amino-5-hydroxymethyl-2-methylpyrimidine => 4-Amino-2-methyl-5-(phosphooxymethyl)pyrimidine. ATP + 4-Amino-5-hydroxymethyl-2-methylpyrimidine <=> ADP + 4-Amino-2-methyl-5-(phosphooxymethyl)pyrimidine (R03471, EC 2.7.1.49). Catalysed by hydroxymethylpyrimidine/phosphomethylpyrimidine kinase: SYNTR_0087.
* 5-(2-Hydroxyethyl)-4-methylthiazole => 4-Methyl-5-(2-phosphooxyethyl)thiazole. ATP + 5-(2-Hydroxyethyl)-4-methylthiazole <=> ADP + 4-Methyl-5-(2-phosphooxyethyl)thiazole (R04448, EC 2.7.1.50). Catalysed by hydroxyethylthiazole kinase: SYNTR_0088.
* Enzyme N6-(dihydrolipoyl)lysine <=> Enzyme N6-(lipoyl)lysine. Enzyme N6-(dihydrolipoyl)lysine + NAD+ <=> Enzyme N6-(lipoyl)lysine + NADH + H+ (R07618, EC 1.8.1.4). Catalysed by dihydrolipoyl dehydrogenase: SYNTR_0291.
* L-Methionine => S-Adenosyl-L-methionine. Orthophosphate + Diphosphate + S-Adenosyl-L-methionine <=> ATP + L-Methionine + H2O (R00177, EC 2.5.1.6). Catalysed by S-adenosylmethionine synthetase: SYNTR_1027.
* Cob(I)alamin => Cobamide coenzyme. ATP + Cob(I)alamin <=> Triphosphate + Cobamide coenzyme (R01492, EC 2.5.1.17). Catalysed by cob(I)alamin adenosyltransferase: SYNTR_0320, SYNTR_1665.
* L-Cysteine => [Enzyme]-S-sulfanylcysteine. [Enzyme]-cysteine + L-Cysteine <=> [Enzyme]-S-sulfanylcysteine + L-Alanine (R07460, EC 2.8.1.7). Catalysed by cysteine desulfurase: SYNTR_0785.
* THF-polyglutamate <=> THF-polyglutamate. ATP + THF-polyglutamate(n) + L-Glutamate <=> ADP + Orthophosphate + THF-polyglutamate(n+1) (R04241, EC 6.3.2.17). Catalysed by dihydrofolate synthase / folylpolyglutamate synthase: SYNTR_1462.

## Other genes on the map
* SYNTR_1917: 2-amino-4-hydroxy-6-hydroxymethyldihydropteridine pyrophosphokinase [K00950; EC 2.7.6.3]

The pathway described above: Biosynthesis of cofactors - Candidatus Syntrophocurvum alkaliphilum
KEGG pathway salq01240
Class: Pathway map

## Modules complete in this genome
* C1-unit interconversion, prokaryotes (M00140)
* NAD biosynthesis, aspartate => quinolinate => NAD (M00115)
* Pantothenate biosynthesis, valine/L-aspartate => pantothenate (M00119)
* Coenzyme A biosynthesis, pantothenate => CoA (M00120)
* Siroheme biosynthesis, glutamyl-tRNA => siroheme (M00846)
* Heme biosynthesis, archaea, siroheme => heme (M00847)
* Lipoic acid biosynthesis, plants and bacteria, octanoyl-ACP => dihydrolipoyl-E2/H (M00881)
